One subsystem of iMK_draft05 (jdtibochab/sensitivityAnalysis), a genome-scale metabolic model of an organism or community that the file does not name: 18 reactions and 41 genes.
The model file names no subsystems; reactions are grouped by the subsystem or pathway that their identifiers have in BiGG, VMH, KEGG or MetaCyc, so a group may be only a fragment of its pathway.

- S-Adenosyl-L-methionine + 8-Amino-7-oxononanoate ⇌ S-Adenosyl-4-methylthio-2-oxobutanoate + 7,8-Diaminononanoate in the cytosol. Adenosylmethionine-8-amino-7-oxononanoate transaminase (EC 2.6.1.62), encoded by CylT006378-RA or CylT006381-RA.
- L-Aspartate + O2 → H+ + Hydrogen peroxide + Iminoaspartate in the cytosol. L-aspartate oxidase (EC 1.4.3.16), encoded by CylT013397-RA.
- L-Aspartate + O2 → Hydrogen peroxide + Iminoaspartate in the cytosol. L-aspartate oxidase (EC 1.4.3.16), encoded by CylT013397-RA.
- ATP C10H12N5O13P3 + H+ + Cobinamide ⇌ Inorganic triphosphate + Adenosyl cobinamide in the cytosol. Cobinamide adenyltransferase (EC 2.5.1.17), encoded by CylT016756-RA.
- ATP C10H12N5O13P3 + H2O + Cob(I)alamin ⇌ Diphosphate + Phosphate + Adenosylcobalamin in the cytosol. Cob(I)alamin adenosyltransferase (EC 2.5.1.17), encoded by CylT016756-RA.
- Coproporphyrinogen III + 2 H+ + O2 → 2 CO2 + 2 H2O + Protoporphyrinogen IX in the cytosol. Coproporphyrinogen oxidase (O2 required) (EC 1.3.3.3), encoded by CylT006288-RA or CylT007917-RA or CylT011250-RA or CylT013089-RA or CylT021257-RA.
- Coproporphyrinogen III + 2 S-Adenosyl-L-methionine → 2 CO2 + 2 L-Methionine + Protoporphyrinogen IX + 2 5'-Deoxyadenosine in the cytosol. Oxygen Independent coproporphyrinogen-III oxidase (EC 1.3.98.3, 1.3.99.22), encoded by CylT011503-RA.
- S-Adenosyl-L-methionine + 2-Octaprenyl-3-methyl-5-hydroxy-6-methoxy-1,4-benzoquinol → H+ + S-Adenosyl-L-homocysteine + Ubiquinol-8 in the cytosol. 3-Dimethylubiquinonol 3-methyltransferase (EC 2.1.1.64), encoded by CylT007214-RA or CylT011514-RA or CylT013028-RA.
- GTP C10H12N5O14P3 + H2O → Formate + 2-Amino-4-hydroxy-6-(erythro-1,2,3-trihydroxypropyl)dihydropteridine triphosphate in the cytosol. GTP cyclohydrolase I (EC 3.5.4.16), encoded by CylT004338-RA or CylT006018-RA or CylT013139-RA.
- H2O + Isochorismate → Pyruvate + 2,3-Dihydro-2,3-dihydroxybenzoate in the cytosol. Isochorismatase (EC 3.3.2.1), encoded by CylT017063-RA.
- Glyceraldehyde 3-phosphate + H+ + Pyruvate → CO2 + 1-deoxy-D-xylulose 5-phosphate in the cytosol. 1-deoxy-D-xylulose 5-phosphate synthase (EC 2.2.1.7), encoded by CylT004454-RA or CylT004837-RA or CylT004963-RA or CylT006140-RA or CylT007196-RA or CylT011447-RA or CylT013822-RA.
- H2O + NAD+ → AMP C10H12N5O7P + 2 H+ + NMN C11H14N2O8P in the cytosol. NAD diphosphatase (EC 3.6.1.22, 3.6.1.9), encoded by CylT004729-RA or CylT007438-RA or CylT011255-RA or CylT013011-RA.
- H2O + NAD+ → 2 H+ + AMP + NMN C11H14N2O8P in the extracellular space. NAD diphosphatase (extracellular) (EC 3.6.1.22, 3.6.1.9), encoded by CylT004729-RA or CylT007438-RA or CylT011255-RA or CylT013011-RA.
- O-Succinylbenzoyl-CoA → CoA + 1,4-Dihydroxy-2-naphthoate in the cytosol. Naphthoate synthase (EC 4.1.3.36), encoded by CylT004140-RA or CylT006123-RA.
- L-Glutamate + 2-Oxo-3-hydroxy-4-phosphobutanoate ⇌ 2-Oxoglutarate + O-Phospho-4-hydroxy-L-threonine in the cytosol. O-Phospho-4-hydroxy-L-threonine:2-oxoglutarate aminotransferase (EC 2.6.1.52), encoded by CylT005035-RA or CylT007261-RA or CylT013167-RA or CylT015471-RA.
- H2O + O-Phospho-4-hydroxy-L-threonine → Phosphate + 4-Hydroxy-L-threonine in the cytosol. 4-Hydroxy-L-threonine synthase (EC 4.2.3, 4.2.3.1), encoded by CylT003110-RA or CylT005225-RA or CylT007802-RA or CylT011678-RA or CylT013645-RA.
- 4-(1-D-Ribitylamino)-5-aminouracil + 3,4-dihydroxy-2-butanone 4-phosphate → 2 H2O + Phosphate + 6,7-Dimethyl-8-(1-D-ribityl)lumazine in the cytosol. Riboflavin synthase (EC 2.5.1.78, 2.5.1.9), encoded by CylT006665-RA.
- 2 S-Adenosyl-L-methionine + Uroporphyrinogen III → H+ + 2 S-Adenosyl-L-homocysteine + Dihydrosirohydrochlorin in the cytosol. Uroporphyrinogen methyltransferase (EC 2.1.1.107), encoded by CylT016026-RA.

Genes: CylT003110-RA, CylT005225-RA, CylT007802-RA, CylT011678-RA, CylT013645-RA, CylT006378-RA, CylT006381-RA, CylT013397-RA, CylT016756-RA, CylT006288-RA, CylT007917-RA, CylT011250-RA, CylT013089-RA, CylT021257-RA, CylT011503-RA, CylT007214-RA, CylT011514-RA, CylT013028-RA, CylT004454-RA, CylT004837-RA, CylT004963-RA, CylT006140-RA, CylT007196-RA, CylT011447-RA, CylT013822-RA, CylT004338-RA, CylT006018-RA, CylT013139-RA, CylT017063-RA, CylT004729-RA, CylT007438-RA, CylT011255-RA, CylT013011-RA, CylT004140-RA, CylT006123-RA, CylT005035-RA, CylT007261-RA, CylT013167-RA, CylT015471-RA, CylT006665-RA, CylT016026-RA

Subsystem: Cofactor and Prosthetic Group Biosynthesis